Pyrimidine metabolism in an organism or community that the file does not name
Subsystem of MEint6647 (celawson87/reverseEcology), a genome-scale metabolic model of an organism or community that the file does not name. It holds 15 reactions and 17 genes.
The model file names no subsystems; reactions are grouped by the subsystem or pathway that their identifiers have in BiGG, VMH, KEGG or MetaCyc, so a group may be only a fragment of its pathway.

1. ATP:nucleoside-diphosphate phosphatransferase (rxn01678_c), EC 2.7.4.6
   ATP + dUDP ⇌ ADP + dUTP  (cytosol)
   Genes: MEint6647_CDS_1272

2. ATP:deoxyuridine 5'-phosphotransferase (rxn01518_c), EC 2.7.1.21
   ATP + Deoxyuridine ⇌ ADP + dUMP  (cytosol)
   Genes: MEint6647_CDS_1119

3. ATP:nucleoside-diphosphate phosphatransferase (rxn00117_c), EC 2.7.4.6
   ATP + UDP ⇌ ADP + UTP  (cytosol)
   Genes: MEint6647_CDS_1272

4. ATP:nucleoside-diphosphate phosphatransferase (rxn00409_c), EC 2.7.4.6
   ATP + CDP ⇌ ADP + CTP  (cytosol)
   Genes: MEint6647_CDS_1272

5. ATP:thymidine 5'-phosphotransferase (rxn01143_c), EC 2.7.1.21
   ATP + Thymidine ⇌ ADP + dTMP  (cytosol)
   Genes: MEint6647_CDS_1119

6. ATP:dTMP phosphotransferase (rxn01513_c), EC 2.7.4.12, 2.7.4.13, 2.7.4.9
   ATP + dTMP ⇌ ADP + dTDP  (cytosol)
   Genes: MEint6647_CDS_1669

7. ATP:nucleoside-diphosphate phosphatransferase (rxn01512_c), EC 2.7.4.6
   ATP + dTDP ⇌ ADP + TTP  (cytosol)
   Genes: MEint6647_CDS_1272

8. ATP:nucleoside-diphosphate phosphatransferase (rxn01673_c), EC 2.7.4.6
   ATP + dCDP ⇌ ADP + dCTP  (cytosol)
   Genes: MEint6647_CDS_1272

9. (S)-Dihydroorotate amidohydrolase (rxn01465_c), EC 3.5.2.3
   H2O + S-Dihydroorotate ⇌ H+ + N-Carbamoyl-L-aspartate  (cytosol)
   Genes: MEint6647_CDS_1213 or MEint6647_CDS_1085

10. Carbon-dioxide:L-glutamine amido-ligase (ADP-forming, (rxn00414_c), EC 6.3.5.5
   H2O + 2 ATP + L-Glutamine + H2CO3 → 2 ADP + Phosphate + L-Glutamate + H+ + Carbamoylphosphate  (cytosol)
   Genes: (MEint6647_CDS_1215 or MEint6647_CDS_1087) and MEint6647_CDS_1088

11. Carbamoyl-phosphate:L-aspartate carbamoyltransferase (rxn01018_c), EC 2.1.3.2
   L-Aspartate + Carbamoylphosphate → Phosphate + 2 H+ + N-Carbamoyl-L-aspartate  (cytosol)
   Genes: MEint6647_CDS_1212

12. TRDR (rxn05289_c), EC 1.6.4.5, 1.8.1.9
   NADPH + H+ + trdox ⇌ NADP + trdrd  (cytosol)
   Genes: MEint6647_CDS_954

13. deoxyuridine:orthophosphate 2-deoxy-D-ribosyltransferase (rxn01799_c), EC 2.4.2.1, 2.4.2.23, 2.4.2.3
   Phosphate + H+ + Deoxyuridine ⇌ Uracil + deoxyribose-1-phosphate  (cytosol)
   Genes: MEint6647_CDS_1591

14. UMP:pyrophosphate phosphoribosyltransferase (rxn00711_c), EC 2.4.2.9
   Uracil + PRPP → PPi + UMP  (cytosol)
   Genes: (MEint6647_CDS_1399 or MEint6647_CDS_1211) and MEint6647_CDS_1211

15. Uracil hydro-lyase (adding D-ribose 5-phosphate) (rxn00776_c), EC 3.2.-.-, 4.2.1.70
   Uracil + ribose-5-phosphate → H2O + Pseudouridine 5'-phosphate  (cytosol)
   Genes: (MEint6647_CDS_1523 and MEint6647_CDS_1095) or unknown genes and (MEint6647_CDS_1746 or MEint6647_CDS_1197) and unknown genes